Vitamin B2 metabolism in Staphylococcus aureus subsp aureus 21283
Subsystem of AGORA2 Staphylococcus aureus subsp aureus 21283, a genome-scale metabolic model of Staphylococcus aureus subsp aureus 21283, version 2.01. It holds 14 reactions and 13 genes.

reaction | equation | compartment | EC | gene rule | PMID
DB4PS: 3,4-Dihydroxy-2-butanone-4-phosphate synthase | D-ribulose 5-phosphate(2-) -> 3,4-dihydroxy-2-butanone 4-phosphate + Formate + proton | cytosol | 4.1.99.12 | 904754.3.968_6.peg | -
RBFSa: riboflavin synthase | 4-(1-D-Ribitylamino)-5-aminouracil + 3,4-dihydroxy-2-butanone 4-phosphate -> 6,7-Dimethyl-8-(1-D-ribityl)lumazine + 2 Water + hydrogenphosphate | cytosol | 2.5.1.9 | 904754.3.967_8.peg | -
RBFSb: riboflavin synthase | 2 6,7-Dimethyl-8-(1-D-ribityl)lumazine -> 4-(1-D-Ribitylamino)-5-aminouracil + Riboflavin | cytosol | 2.5.1.9 | 904754.3.969_10.peg | -
RBFK: Riboflavin Kinase | ATP + Riboflavin -> ADP + FMN + proton | cytosol | 2.7.1.26 | 904754.3.1366_19_17.peg | -
FMNAT: FMN Adenylyltransferase | ATP + FMN + proton -> Flavin adenine dinucleotide oxidized + Diphosphate | cytosol | 2.7.7.2 | 904754.3.1366_19_17.peg | -
FMNRx: FMN reductase | FMN + proton + Nicotinamide adenine dinucleotide - reduced -> Reduced FMN + Nicotinamide adenine dinucleotide | cytosol | 1.5.1.29 | SA21283_RS08905 | -
DHPPDA2: diaminohydroxyphosphoribosylaminopryrimidine deaminase (25drapp) | 2,5-Diamino-6-(ribosylamino)-4-(3H)-pyrimidinone 5-phosphate + Water + proton -> 5-Amino-6-(5-phosphoribosylamino)uracil + Ammonium | cytosol | 3.5.4.26 | 904754.3.970_2_5.peg | -
APRAUR: 5-amino-6-(5-phosphoribosylamino)uracil reductase | 5-Amino-6-(5-phosphoribosylamino)uracil + proton + Nicotinamide adenine dinucleotide phosphate - reduced -> 5-Amino-6-(5-phosphoribitylamino)uracil + Nicotinamide adenine dinucleotide phosphate | cytosol | 1.1.1.193 | 904754.3.970_2_5.peg | -
PMDPHT: pyrimidine phosphatase | 5-Amino-6-(5-phosphoribitylamino)uracil + Water -> 4-(1-D-Ribitylamino)-5-aminouracil + hydrogenphosphate | cytosol | 3.1.3.- | 904754.3.1171.peg | -
FERO: Ferroxidase | 4 Fe2+ + 4 proton + O2 -> 4 Fe3+ + 2 Water | cytosol | 1.16.3.1 | SA21283_RS07380 | -
GTPCII: GTP cyclohydrolase II | GTP + 3 Water -> 2,5-Diamino-6-hydroxy-4-(5-phosphoribosylamino)-pyrimidine + Formate + 2 proton + Diphosphate | cytosol | 3.5.4.25 | 904754.3.968_6.peg | -
DHPPDA: diaminohydroxyphosphoribosylaminopyrimidine deaminase | 2,5-Diamino-6-hydroxy-4-(5-phosphoribosylamino)-pyrimidine + Water + proton -> 5-Amino-6-(5-phosphoribosylamino)uracil + Ammonium | cytosol | 3.5.4.26 | SA21283_RS08595 and SA21283_RS08595 | -
GTPDPK: GTP diphosphokinase | ATP + GTP -> AMP + Guanosine 3-diphosphate 5-triphosphate + proton | cytosol | 2.7.6.5 | SA21283_RS16480 or (SA21283_RS09845 or SA21283_RS06655) | -
NTD5_a: 5-Nucleotidase (dTMP) | Water + NMN -> hydrogenphosphate + N-Ribosylnicotinamide | cytosol | 3.1.3.35, 3.1.3.5, 3.1.3.89 | SA21283_RS15190 | -